iaz_sbml3 (SystemsBioinformatics/cbmpy): Ubiquinone Biosynthesis
Organism: Saccharomyces cerevisiae S288C
5 reactions.
The model file names no subsystems; reactions are grouped by the subsystem or pathway that their identifiers have in BiGG, VMH, KEGG or MetaCyc, so a group may be only a fragment of its pathway.

1. 3 4 hydroxyphenyl lactate formation (34HPLFM), EC 1.1.1.222, 1.1.1.237
   3 4 Hydroxyphenyl pyruvate + H + Nicotinamide adenine dinucleotide reduced -> 3 4 Hydroxyphenyl lactate + NAD+  (mitochondria)

2. 4 hydroxycinnamate formation (T4HCINNMFM), EC 4.2.1.-
   3 4 Hydroxyphenyl lactate -> trans 4 Hydroxycinnamate + H2O  (mitochondria)

3. p coumaroyl CoA formation (COUCOAFm), EC 6.2.1.12
   trans 4 Hydroxycinnamate + ATP + CoA -> AMP + p coumaroyl CoA + Diphosphate  (mitochondria)

4. 4 hydroxybenzoyl CoA formation (4HBZCOAFm)
   CoA + p coumaroyl CoA + H2O + NAD+ -> 4 hydroxybenoyl CoA + Acetyl CoA + H + Nicotinamide adenine dinucleotide reduced  (mitochondria)

5. 4 hydroxybenzoate formation (4HBZFm), EC 3.1.2.23
   4 hydroxybenoyl CoA + H2O -> 4 Hydroxybenzoate + CoA + H  (mitochondria)